# Cardiolipin Biosynthesis CL(18:1(9Z)/22:5(7Z,10Z,13Z,16Z,19Z)/14:0/22:5(7Z,10Z,13Z,16Z,19Z)) (PW299166)

Organism: Mus musculus
Category: Metabolic
Propagated by homology from PW217779

## Description
Cardiolipin (CL) is an important component of the inner mitochondrial membrane where it constitutes about 20% of the total lipid composition. It is essential for the optimal function of numerous enzymes that are involved in mitochondrial energy metabolism (Wikipedia). Cardiolipin biosynthesis occurs mainly in the mitochondria, but there also exists an alternative synthesis route for CDP-diacylglycerol that takes place in the endoplasmic reticulum. This second route may supplement this pathway. All membrane-localized enzymes are coloured dark green in the image. First, dihydroxyacetone phosphate (or glycerone phosphate) from glycolysis is used by the cytosolic enzyme glycerol-3-phosphate dehydrogenase [NAD(+)] to synthesize sn-glycerol 3-phosphate. Second, the mitochondrial outer membrane enzyme glycerol-3-phosphate acyltransferase esterifies an acyl-group to the sn-1 position of sn-glycerol 3-phosphate to form 1-acyl-sn-glycerol 3-phosphate (lysophosphatidic acid or LPA). Third, the enzyme 1-acyl-sn-glycerol-3-phosphate acyltransferase converts LPA into phosphatidic acid (PA or 1,2-diacyl-sn-glycerol 3-phosphate) by esterifying an acyl-group to the sn-2 position of the glycerol backbone. PA is then transferred to the inner mitochondrial membrane to continue cardiolipin synthesis. Fourth, magnesium-dependent phosphatidate cytidylyltransferase catalyzes the conversion of PA into CDP-diacylglycerol. Fifth, CDP-diacylglycerol--glycerol-3-phosphate 3-phosphatidyltransferase synthesizes phosphatidylglycerophosphate (PGP). Sixth, phosphatidylglycerophosphatase and protein-tyrosine phosphatase dephosphorylates PGP to form phosphatidylglycerol (PG). Last, cardiolipin synthase catalyzes the synthesis of cardiolipin by transferring a phosphatidyl group from a second CDP-diacylglycerol to PG. It requires a divalent metal cation cofactor.

## Proteins
Glycerol-3-phosphate dehydrogenase [NAD(+)], cytoplasmic (Gpd1, P13707); Glycerol-3-phosphate dehydrogenase [NAD(+)], cytoplasmic (Gpd1, Q5DTS5); 1-Acyl-sn-glycerol-3-phosphate acyltransferase epsilon (Agpat5, Q9D1E8); 1-acyl-sn-glycerol-3-phosphate acyltransferase epsilon (Agpat5, Q8CGN6); Phosphatidate cytidylyltransferase 2 (Cds2, Q99L43); Phosphatidate cytidylyltransferase 2 (Cds2, Q6NSU1); CDP-diacylglycerol--glycerol-3-phosphate 3-phosphatidyltransferase, mitochondrial (Pgs1, Q8BHF7); CDP-diacylglycerol--glycerol-3-phosphate 3-phosphatidyltransferase, mitochondrial (Pgs1, Q8R4R7); Phosphatidylglycerophosphatase and protein-tyrosine phosphatase 1 (Ptpmt1, Q66GT5); Phosphatidylglycerophosphatase and protein-tyrosine phosphatase 1 (Ptpmt1, Q9D622); Glycerol-3-phosphate acyltransferase; Cardiolipin synthase

## Genes in the diagram
Gpam, Crls1

## Metabolites
CDP-DG(18:1(9Z)/22:5(7Z,10Z,13Z,16Z,19Z)); Clupanodonoyl-CoA; Coenzyme A; Cytidine monophosphate; Cytidine triphosphate; Dihydroxyacetone phosphate; Glycerol 3-phosphate; Hydrogen Ion; LysoPA(18:1(9Z)/0:0); NAD; NADH; Oleoyl-CoA; PA(18:1(9Z)/22:5(7Z,10Z,13Z,16Z,19Z)); PG(16:0/16:0); PGP(18:1(9Z)/22:5(7Z,10Z,13Z,16Z,19Z)); Phosphate; Pyrophosphate; Water

## Reactions among these elements
1. Dihydroxyacetone phosphate + NADH => Glycerol 3-phosphate + NAD; catalysed by Glycerol-3-phosphate dehydrogenase [NAD(+)], cytoplasmic (Gpd1)
2. Oleoyl-CoA + Glycerol 3-phosphate => Coenzyme A + LysoPA(18:1(9Z)/0:0); catalysed by Glycerol-3-phosphate acyltransferase (Gpam), glycerol-3-phosphate acyltransferase
3. LysoPA(18:1(9Z)/0:0) + Clupanodonoyl-CoA => PA(18:1(9Z)/22:5(7Z,10Z,13Z,16Z,19Z)) + Coenzyme A; catalysed by 1-Acyl-sn-glycerol-3-phosphate acyltransferase epsilon (Agpat5)
4. Cytidine triphosphate + PA(18:1(9Z)/22:5(7Z,10Z,13Z,16Z,19Z)) => Pyrophosphate + CDP-DG(18:1(9Z)/22:5(7Z,10Z,13Z,16Z,19Z)); catalysed by Phosphatidate cytidylyltransferase 2 (Cds2)
5. CDP-DG(18:1(9Z)/22:5(7Z,10Z,13Z,16Z,19Z)) + Glycerol 3-phosphate => PGP(18:1(9Z)/22:5(7Z,10Z,13Z,16Z,19Z)) + Cytidine monophosphate; catalysed by CDP-diacylglycerol--glycerol-3-phosphate 3-phosphatidyltransferase, mitochondrial (Pgs1)